Cardiolipin Biosynthesis CL(18:0/16:0/22:5(4Z,7Z,10Z,13Z,16Z)/18:0) (SMP0027957, PW028834)

Organism: Homo sapiens
Category: Metabolic

Description
Cardiolipin (CL) is an important component of the inner mitochondrial membrane where it constitutes about 20% of the total lipid composition. It is essential for the optimal function of numerous enzymes that are involved in mitochondrial energy metabolism. (Wikipedia) Cardiolipin biosynthesis occurs mainly in the mitochondria, but there also exists an alternative synthesis route for CDP-diacylglycerol that takes place in the endoplasmic reticulum. This second route may supplement this pathway. All membrane-localized enzymes are coloured dark green in the image. First, dihydroxyacetone phosphate (or glycerone phosphate) from glycolysis is used by the cytosolic enzyme glycerol-3-phosphate dehydrogenase [NAD(+)] to synthesize sn-glycerol 3-phosphate. Second, the mitochondrial outer membrane enzyme glycerol-3-phosphate acyltransferase esterifies an acyl-group to the sn-1 position of sn-glycerol 3-phosphate to form 1-acyl-sn-glycerol 3-phosphate (lysophosphatidic acid or LPA). Third, the enzyme 1-acyl-sn-glycerol-3-phosphate acyltransferase converts LPA into phosphatidic acid (PA or 1,2-diacyl-sn-glycerol 3-phosphate) by esterifying an acyl-group to the sn-2 position of the glycerol backbone. PA is then transferred to the inner mitochondrial membrane to continue cardiolipin synthesis. Fourth, magnesium-dependent phosphatidate cytidylyltransferase catalyzes the conversion of PA into CDP-diacylglycerol. Fifth, CDP-diacylglycerol--glycerol-3-phosphate 3-phosphatidyltransferase synthesizes phosphatidylglycerophosphate (PGP). Sixth, phosphatidylglycerophosphatase and protein-tyrosine phosphatase dephosphorylates PGP to form phosphatidylglycerol (PG). Last, cardiolipin synthase catalyzes the synthesis of cardiolipin by transferring a phosphatidyl group from a second CDP-diacylglycerol to PG. It requires a divalent metal cation cofactor.

Proteins
Phosphatidate cytidylyltransferase 2 (CDS2, O95674); Cardiolipin synthase (CRLS1, Q9UJA2); CDP-diacylglycerol--glycerol-3-phosphate 3-phosphatidyltransferase, mitochondrial (PGS1, Q32NB8); Glycerol-3-phosphate acyltransferase 1, mitochondrial (GPAM, Q9HCL2); Glycerol-3-phosphate dehydrogenase [NAD(+)], cytoplasmic (GPD1, P21695); Phosphatidylglycerophosphatase and protein-tyrosine phosphatase 1 (PTPMT1, Q8WUK0); 1-acyl-sn-glycerol-3-phosphate acyltransferase epsilon (AGPAT5, Q9NUQ2)

Metabolites
CDP-DG(18:0/16:0); CDP-DG(22:5(4Z,7Z,10Z,13Z,16Z)/18:0); CL(18:0/16:0/22:5(4Z,7Z,10Z,13Z,16Z)/18:0); Coenzyme A; Cytidine monophosphate; Cytidine triphosphate; Dihydroxyacetone phosphate; Glycerol 3-phosphate; Hydrogen Ion; LPA(18:0/0:0); NAD; NADH; PA(18:0/16:0); PG(18:0/16:0); PGP(18:0/16:0); Palmityl-CoA; Phosphate; Pyrophosphate; Stearoyl-CoA; Water

Reactions
1. NADH + Dihydroxyacetone phosphate + Hydrogen Ion => NAD + Glycerol 3-phosphate; catalysed by Glycerol-3-phosphate dehydrogenase [NAD(+)], cytoplasmic (GPD1)
2. Stearoyl-CoA + Glycerol 3-phosphate => Coenzyme A + LPA(18:0/0:0); catalysed by Glycerol-3-phosphate acyltransferase 1, mitochondrial (GPAM)
3. LPA(18:0/0:0) + Palmityl-CoA => Coenzyme A + PA(18:0/16:0); catalysed by 1-acyl-sn-glycerol-3-phosphate acyltransferase epsilon (AGPAT5)
4. Cytidine triphosphate + PA(18:0/16:0) => Pyrophosphate + CDP-DG(18:0/16:0); catalysed by Phosphatidate cytidylyltransferase 2 (CDS2); EC 2.7.7.41
5. CDP-DG(18:0/16:0) + Glycerol 3-phosphate => Cytidine monophosphate + PGP(18:0/16:0); catalysed by CDP-diacylglycerol--glycerol-3-phosphate 3-phosphatidyltransferase, mitochondrial (PGS1); EC 2.7.8.5
6. Water + PGP(18:0/16:0) => PG(18:0/16:0) + Phosphate; catalysed by Phosphatidylglycerophosphatase and protein-tyrosine phosphatase 1 (PTPMT1)
7. CDP-DG(22:5(4Z,7Z,10Z,13Z,16Z)/18:0) + PG(18:0/16:0) => Cytidine monophosphate + CL(18:0/16:0/22:5(4Z,7Z,10Z,13Z,16Z)/18:0); catalysed by Cardiolipin synthase (CRLS1)

Linked pathways
Glycolysis via Dihydroxyacetone phosphate

References
PMID 16678169, PMID 21173190, PMID 22409430, PMID 18238778, PMID 16460752, PMID 24549054, PMID 7772607, PMID 14702039, PMID 17974005